One subsystem of lane122s000539_shovill (franciscozorrilla/soil_auxo), a genome-scale metabolic model of an organism or community that the file does not name: 9 reactions.
The model file names no subsystems; reactions are grouped by the subsystem or pathway that their identifiers have in BiGG, VMH, KEGG or MetaCyc, so a group may be only a fragment of its pathway.

1. 1,4-alpha-D-glucan transport via diffusion (extracellular to periplasm) irreversible, EC 2.4.1.161
   1,4-alpha-D-glucan [extracellular space] → 1,4-alpha-D-glucan [periplasm]
   MetaNetX MNXR94694

2. 2 5 diketo D gluconate transport via diffusion  extracellular to periplasm
   2,5-diketo-D-gluconate [extracellular space] ⇌ 2,5-diketo-D-gluconate [periplasm]

3. L oxoproline transport via diffusion  extracellular
   5-Oxoproline [extracellular space] ⇌ 5-Oxoproline [periplasm]

4. Cellulose export system
   Cellulose (n=4 repeating units) [periplasm] → Cellulose (n=4 repeating units) [extracellular space]

5. Cinnamic acid transport  diffusion  extra organism
   Trans-Cinnamate [extracellular space] ⇌ Trans-Cinnamate [periplasm]

6. Maltohexaose transport via diffusion (extracellular to periplasm) irreversible
   Maltohexaose [extracellular space] → Maltohexaose [periplasm]
   MetaNetX MNXR101354

7. Pentasulfonate transport via diffusion  extracellular to periplasm
   Pentanesulfonate [extracellular space] ⇌ Pentanesulfonate [periplasm]
   MetaNetX MNXR102485

8. Propanol transport via diffusion (extracellular to periplasm)
   1-Propanol [extracellular space] ⇌ 1-Propanol [periplasm]
   MetaNetX MNXR103125

9. Uridine transport via diffusion (extracellular to periplasm)
   Uridine [extracellular space] ⇌ Uridine [periplasm]
   MetaNetX MNXR105165

Subsystem: Transport, Outer Membrane